# Metabolic pathways - Burkholderia thailandensis 2002721643 (part 1 of 10)
KEGG pathway bthl01100
Organism: Burkholderia thailandensis 2002721643 (Prokaryotes > Bacteria > Betaproteobacteria > Burkholderia)
Projected from a reference pathway through KEGG orthologs, so not all of it need apply to this organism.
Class: Pathway map

[Fatty acid biosynthesis, elongation (module M00083, complete in this genome)]
(1) Acetyl-[acyl-carrier protein] + Malonyl-[acyl-carrier protein] <=> Acetoacetyl-[acp]. Acetyl-[acyl-carrier protein] + Malonyl-[acyl-carrier protein] <=> Acetoacetyl-[acp] + CO2 + Acyl-carrier protein (R04355, EC 2.3.1.179). Catalysed by 3-oxoacyl-[acyl-carrier-protein] synthase II: fabF (BG87_1619).
(2) Acetoacetyl-[acp] <=> (3R)-3-Hydroxybutanoyl-[acyl-carrier protein]. (3R)-3-Hydroxybutanoyl-[acyl-carrier protein] + NADP+ <=> Acetoacetyl-[acp] + NADPH + H+ (R04533, EC 1.1.1.100). Catalysed by 3-oxoacyl-[acyl-carrier protein] reductase: fabG (BG87_1617), BG87_2877, BG87_3022, BG87_3894, BG87_4281, BG87_5443.
(3) (3R)-3-Hydroxybutanoyl-[acyl-carrier protein] <=> But-2-enoyl-[acyl-carrier protein]. (3R)-3-Hydroxybutanoyl-[acyl-carrier protein] <=> But-2-enoyl-[acyl-carrier protein] + H2O (R04428, EC 4.2.1.59). Catalysed by 3-hydroxyacyl-[acyl-carrier-protein] dehydratase: fabZ (BG87_1947).
(4) But-2-enoyl-[acyl-carrier protein] <=> Butyryl-[acp]. Butyryl-[acp] + NAD+ <=> But-2-enoyl-[acyl-carrier protein] + NADH + H+ (R04429, EC 1.3.1.9). Catalysed by enoyl-[acyl-carrier protein] reductase I: BG87_1886, BG87_4441; enoyl-[acyl-carrier protein] reductase / trans-2-enoyl-CoA reductase (NAD+): BG87_2565. Alternatively: Butyryl-[acp] + NADP+ <=> But-2-enoyl-[acyl-carrier protein] + NADPH + H+ (R04430, EC 1.3.1.10). Catalysed by enoyl-[acyl-carrier protein] reductase I: BG87_1886, BG87_4441.
(5) Butyryl-[acp] + Malonyl-[acyl-carrier protein] <=> 3-Oxohexanoyl-[acp]. Butyryl-[acp] + Malonyl-[acyl-carrier protein] <=> 3-Oxohexanoyl-[acp] + CO2 + Acyl-carrier protein (R04952, EC 2.3.1.179). Catalysed by 3-oxoacyl-[acyl-carrier-protein] synthase II: fabF.
(6) 3-Oxohexanoyl-[acp] <=> (3R)-3-Hydroxyhexanoyl-[acyl-carrier protein]. (3R)-3-Hydroxyhexanoyl-[acyl-carrier protein] + NADP+ <=> 3-Oxohexanoyl-[acp] + NADPH + H+ (R04953, EC 1.1.1.100). Catalysed by 3-oxoacyl-[acyl-carrier protein] reductase: fabG, BG87_2877, BG87_3022, BG87_3894, BG87_4281, BG87_5443.
(7) (3R)-3-Hydroxyhexanoyl-[acyl-carrier protein] <=> trans-Hex-2-enoyl-[acp]. (3R)-3-Hydroxyhexanoyl-[acyl-carrier protein] <=> trans-Hex-2-enoyl-[acp] + H2O (R04954, EC 4.2.1.59). Catalysed by 3-hydroxyacyl-[acyl-carrier-protein] dehydratase: fabZ.
(8) trans-Hex-2-enoyl-[acp] <=> Hexanoyl-[acp]. Hexanoyl-[acp] + NAD+ <=> trans-Hex-2-enoyl-[acp] + NADH + H+ (R04955, EC 1.3.1.9). Catalysed by enoyl-[acyl-carrier protein] reductase I: BG87_1886, BG87_4441; enoyl-[acyl-carrier protein] reductase / trans-2-enoyl-CoA reductase (NAD+): BG87_2565. Alternatively: Hexanoyl-[acp] + NADP+ <=> trans-Hex-2-enoyl-[acp] + NADPH + H+ (R04956, EC 1.3.1.10). Catalysed by enoyl-[acyl-carrier protein] reductase I: BG87_1886, BG87_4441.
(9) Hexanoyl-[acp] + Malonyl-[acyl-carrier protein] <=> 3-Oxooctanoyl-[acp]. Hexanoyl-[acp] + Malonyl-[acyl-carrier protein] <=> 3-Oxooctanoyl-[acp] + CO2 + Acyl-carrier protein (R04957, EC 2.3.1.179). Catalysed by 3-oxoacyl-[acyl-carrier-protein] synthase II: fabF.
(10) 3-Oxooctanoyl-[acp] <=> (3R)-3-Hydroxyoctanoyl-[acyl-carrier protein]. (3R)-3-Hydroxyoctanoyl-[acyl-carrier protein] + NADP+ <=> 3-Oxooctanoyl-[acp] + NADPH + H+ (R04536, EC 1.1.1.100). Catalysed by 3-oxoacyl-[acyl-carrier protein] reductase: fabG, BG87_2877, BG87_3022, BG87_3894, BG87_4281, BG87_5443.
(11) (3R)-3-Hydroxyoctanoyl-[acyl-carrier protein] <=> trans-Oct-2-enoyl-[acp]. (3R)-3-Hydroxyoctanoyl-[acyl-carrier protein] <=> trans-Oct-2-enoyl-[acp] + H2O (R04537, EC 4.2.1.59). Catalysed by 3-hydroxyacyl-[acyl-carrier-protein] dehydratase: fabZ.
(12) trans-Oct-2-enoyl-[acp] <=> Octanoyl-[acp]. Octanoyl-[acp] + NAD+ <=> trans-Oct-2-enoyl-[acp] + NADH + H+ (R04958, EC 1.3.1.9). Catalysed by enoyl-[acyl-carrier protein] reductase I: BG87_1886, BG87_4441; enoyl-[acyl-carrier protein] reductase / trans-2-enoyl-CoA reductase (NAD+): BG87_2565. Alternatively: Octanoyl-[acp] + NADP+ <=> trans-Oct-2-enoyl-[acp] + NADPH + H+ (R04959, EC 1.3.1.10). Catalysed by enoyl-[acyl-carrier protein] reductase I: BG87_1886, BG87_4441.
(13) Octanoyl-[acp] + Malonyl-[acyl-carrier protein] <=> 3-Oxodecanoyl-[acp]. Octanoyl-[acp] + Malonyl-[acyl-carrier protein] <=> 3-Oxodecanoyl-[acp] + CO2 + Acyl-carrier protein (R04960, EC 2.3.1.179). Catalysed by 3-oxoacyl-[acyl-carrier-protein] synthase II: fabF.
(14) 3-Oxodecanoyl-[acp] <=> (3R)-3-Hydroxydecanoyl-[acyl-carrier protein]. (3R)-3-Hydroxydecanoyl-[acyl-carrier protein] + NADP+ <=> 3-Oxodecanoyl-[acp] + NADPH (R04534, EC 1.1.1.100). Catalysed by 3-oxoacyl-[acyl-carrier protein] reductase: fabG, BG87_2877, BG87_3022, BG87_3894, BG87_4281, BG87_5443.
(15) (3R)-3-Hydroxydecanoyl-[acyl-carrier protein] <=> trans-Dec-2-enoyl-[acp]. (3R)-3-Hydroxydecanoyl-[acyl-carrier protein] <=> trans-Dec-2-enoyl-[acp] + H2O (R04535, EC 4.2.1.59). Catalysed by 3-hydroxyacyl-[acyl-carrier-protein] dehydratase: fabZ.
(16) trans-Dec-2-enoyl-[acp] <=> Decanoyl-[acp]. Decanoyl-[acp] + NAD+ <=> trans-Dec-2-enoyl-[acp] + NADH + H+ (R04961, EC 1.3.1.9). Catalysed by enoyl-[acyl-carrier protein] reductase I: BG87_1886, BG87_4441; enoyl-[acyl-carrier protein] reductase / trans-2-enoyl-CoA reductase (NAD+): BG87_2565. Alternatively: Decanoyl-[acp] + NADP+ <=> trans-Dec-2-enoyl-[acp] + NADPH + H+ (R04962, EC 1.3.1.10). Catalysed by enoyl-[acyl-carrier protein] reductase I: BG87_1886, BG87_4441.
(17) Decanoyl-[acp] + Malonyl-[acyl-carrier protein] <=> 3-Oxododecanoyl-[acp]. Decanoyl-[acp] + Malonyl-[acyl-carrier protein] <=> 3-Oxododecanoyl-[acp] + CO2 + Acyl-carrier protein (R04963, EC 2.3.1.179). Catalysed by 3-oxoacyl-[acyl-carrier-protein] synthase II: fabF.
(18) 3-Oxododecanoyl-[acp] <=> (3R)-3-Hydroxydodecanoyl-[acyl-carrier protein]. (3R)-3-Hydroxydodecanoyl-[acyl-carrier protein] + NADP+ <=> 3-Oxododecanoyl-[acp] + NADPH + H+ (R04964, EC 1.1.1.100). Catalysed by 3-oxoacyl-[acyl-carrier protein] reductase: fabG, BG87_2877, BG87_3022, BG87_3894, BG87_4281, BG87_5443.
(19) (3R)-3-Hydroxydodecanoyl-[acyl-carrier protein] <=> trans-Dodec-2-enoyl-[acp]. (3R)-3-Hydroxydodecanoyl-[acyl-carrier protein] <=> trans-Dodec-2-enoyl-[acp] + H2O (R04965, EC 4.2.1.59). Catalysed by 3-hydroxyacyl-[acyl-carrier-protein] dehydratase: fabZ.
(20) trans-Dodec-2-enoyl-[acp] <=> Dodecanoyl-[acyl-carrier protein]. Dodecanoyl-[acyl-carrier protein] + NAD+ <=> trans-Dodec-2-enoyl-[acp] + NADH + H+ (R04724, EC 1.3.1.9). Catalysed by enoyl-[acyl-carrier protein] reductase I: BG87_1886, BG87_4441; enoyl-[acyl-carrier protein] reductase / trans-2-enoyl-CoA reductase (NAD+): BG87_2565. Alternatively: Dodecanoyl-[acyl-carrier protein] + NADP+ <=> trans-Dodec-2-enoyl-[acp] + NADPH + H+ (R04725, EC 1.3.1.10). Catalysed by enoyl-[acyl-carrier protein] reductase I: BG87_1886, BG87_4441.
(21) Dodecanoyl-[acyl-carrier protein] + Malonyl-[acyl-carrier protein] <=> 3-Oxotetradecanoyl-[acp]. Dodecanoyl-[acyl-carrier protein] + Malonyl-[acyl-carrier protein] <=> 3-Oxotetradecanoyl-[acp] + CO2 + Acyl-carrier protein (R04726, EC 2.3.1.179). Catalysed by 3-oxoacyl-[acyl-carrier-protein] synthase II: fabF.
(22) 3-Oxotetradecanoyl-[acp] <=> (3R)-3-Hydroxytetradecanoyl-[acyl-carrier protein]. (3R)-3-Hydroxytetradecanoyl-[acyl-carrier protein] + NADP+ <=> 3-Oxotetradecanoyl-[acp] + NADPH + H+ (R04566, EC 1.1.1.100). Catalysed by 3-oxoacyl-[acyl-carrier protein] reductase: fabG, BG87_2877, BG87_3022, BG87_3894, BG87_4281, BG87_5443.
(23) (3R)-3-Hydroxytetradecanoyl-[acyl-carrier protein] <=> trans-Tetradec-2-enoyl-[acp]. (3R)-3-Hydroxytetradecanoyl-[acyl-carrier protein] <=> trans-Tetradec-2-enoyl-[acp] + H2O (R04568, EC 4.2.1.59). Catalysed by 3-hydroxyacyl-[acyl-carrier-protein] dehydratase: fabZ.
(24) trans-Tetradec-2-enoyl-[acp] <=> Tetradecanoyl-[acp]. Tetradecanoyl-[acp] + NAD+ <=> trans-Tetradec-2-enoyl-[acp] + NADH + H+ (R04966, EC 1.3.1.9). Catalysed by enoyl-[acyl-carrier protein] reductase I: BG87_1886, BG87_4441; enoyl-[acyl-carrier protein] reductase / trans-2-enoyl-CoA reductase (NAD+): BG87_2565. Alternatively: Tetradecanoyl-[acp] + NADP+ <=> trans-Tetradec-2-enoyl-[acp] + NADPH + H+ (R04967, EC 1.3.1.10). Catalysed by enoyl-[acyl-carrier protein] reductase I: BG87_1886, BG87_4441.
(25) Tetradecanoyl-[acp] + Malonyl-[acyl-carrier protein] <=> 3-Oxohexadecanoyl-[acp]. Tetradecanoyl-[acp] + Malonyl-[acyl-carrier protein] <=> 3-Oxohexadecanoyl-[acp] + CO2 + Acyl-carrier protein (R04968, EC 2.3.1.179). Catalysed by 3-oxoacyl-[acyl-carrier-protein] synthase II: fabF.
(26) 3-Oxohexadecanoyl-[acp] <=> (3R)-3-Hydroxypalmitoyl-[acyl-carrier protein]. (3R)-3-Hydroxypalmitoyl-[acyl-carrier protein] + NADP+ <=> 3-Oxohexadecanoyl-[acp] + NADPH + H+ (R04543, EC 1.1.1.100). Catalysed by 3-oxoacyl-[acyl-carrier protein] reductase: fabG, BG87_2877, BG87_3022, BG87_3894, BG87_4281, BG87_5443.
(27) (3R)-3-Hydroxypalmitoyl-[acyl-carrier protein] <=> trans-Hexadec-2-enoyl-[acp]. (3R)-3-Hydroxypalmitoyl-[acyl-carrier protein] <=> trans-Hexadec-2-enoyl-[acp] + H2O (R04544, EC 4.2.1.59). Catalysed by 3-hydroxyacyl-[acyl-carrier-protein] dehydratase: fabZ.
(28) trans-Hexadec-2-enoyl-[acp] <=> Hexadecanoyl-[acp]. Hexadecanoyl-[acp] + NAD+ <=> trans-Hexadec-2-enoyl-[acp] + NADH + H+ (R04969, EC 1.3.1.9). Catalysed by enoyl-[acyl-carrier protein] reductase I: BG87_1886, BG87_4441; enoyl-[acyl-carrier protein] reductase / trans-2-enoyl-CoA reductase (NAD+): BG87_2565. Alternatively: Hexadecanoyl-[acp] + NADP+ <=> trans-Hexadec-2-enoyl-[acp] + NADPH + H+ (R04970, EC 1.3.1.10). Catalysed by enoyl-[acyl-carrier protein] reductase I: BG87_1886, BG87_4441.

[beta-Oxidation (module M00087, complete in this genome)]
(1) Palmitoyl-CoA <=> trans-Hexadec-2-enoyl-CoA. Palmitoyl-CoA + FAD <=> trans-Hexadec-2-enoyl-CoA + FADH2 (R01279, EC 1.3.8.7, 1.3.8.8). Catalysed by acyl-CoA dehydrogenase: BG87_11, BG87_2263, BG87_2809, BG87_5416, BG87_5430, BG87_5646; long-chain-acyl-CoA dehydrogenase: BG87_483.
(2) trans-Hexadec-2-enoyl-CoA <=> (S)-3-Hydroxyhexadecanoyl-CoA. (S)-3-Hydroxyhexadecanoyl-CoA <=> trans-Hexadec-2-enoyl-CoA + H2O (R04738, EC 4.2.1.17). Catalysed by enoyl-CoA hydratase: BG87_987; 3-hydroxyacyl-CoA dehydrogenase / enoyl-CoA hydratase / 3-hydroxybutyryl-CoA epimerase: BG87_481.
(3) (S)-3-Hydroxyhexadecanoyl-CoA <=> 3-Oxopalmitoyl-CoA. (S)-3-Hydroxyhexadecanoyl-CoA + NAD+ <=> 3-Oxopalmitoyl-CoA + NADH + H+ (R04737, EC 1.1.1.35). Catalysed by 3-hydroxyacyl-CoA dehydrogenase / enoyl-CoA hydratase / 3-hydroxybutyryl-CoA epimerase: BG87_481; 3-hydroxyacyl-CoA dehydrogenase: BG87_150, BG87_2046, BG87_3327.
(4) 3-Oxopalmitoyl-CoA <=> Tetradecanoyl-CoA + Acetyl-CoA. Tetradecanoyl-CoA + Acetyl-CoA <=> CoA + 3-Oxopalmitoyl-CoA (R03991, EC 2.3.1.16). Catalysed by acetyl-CoA acyltransferase: BG87_2048, BG87_3326.
(5) Tetradecanoyl-CoA <=> trans-Tetradec-2-enoyl-CoA. Tetradecanoyl-CoA + FAD <=> trans-Tetradec-2-enoyl-CoA + FADH2 (R03990, EC 1.3.8.7, 1.3.8.8). Catalysed by acyl-CoA dehydrogenase: BG87_11, BG87_2263, BG87_2809, BG87_5416, BG87_5430, BG87_5646; long-chain-acyl-CoA dehydrogenase: BG87_483.
(6) trans-Tetradec-2-enoyl-CoA <=> (S)-3-Hydroxytetradecanoyl-CoA. (S)-3-Hydroxytetradecanoyl-CoA <=> trans-Tetradec-2-enoyl-CoA + H2O (R04740, EC 4.2.1.17). Catalysed by enoyl-CoA hydratase: BG87_987; 3-hydroxyacyl-CoA dehydrogenase / enoyl-CoA hydratase / 3-hydroxybutyryl-CoA epimerase: BG87_481.
(7) (S)-3-Hydroxytetradecanoyl-CoA <=> 3-Oxotetradecanoyl-CoA. (S)-3-Hydroxytetradecanoyl-CoA + NAD+ <=> 3-Oxotetradecanoyl-CoA + NADH (R04739, EC 1.1.1.35). Catalysed by 3-hydroxyacyl-CoA dehydrogenase / enoyl-CoA hydratase / 3-hydroxybutyryl-CoA epimerase: BG87_481; 3-hydroxyacyl-CoA dehydrogenase: BG87_150, BG87_2046, BG87_3327.
(8) 3-Oxotetradecanoyl-CoA <=> Lauroyl-CoA + Acetyl-CoA. Lauroyl-CoA + Acetyl-CoA <=> CoA + 3-Oxotetradecanoyl-CoA (R03858, EC 2.3.1.16). Catalysed by acetyl-CoA acyltransferase: BG87_2048, BG87_3326.
(9) Lauroyl-CoA <=> 2-trans-Dodecenoyl-CoA. Lauroyl-CoA + FAD <=> 2-trans-Dodecenoyl-CoA + FADH2 (R03857, EC 1.3.8.7, 1.3.8.8). Catalysed by acyl-CoA dehydrogenase: BG87_11, BG87_2263, BG87_2809, BG87_5416, BG87_5430, BG87_5646; long-chain-acyl-CoA dehydrogenase: BG87_483.
(10) 2-trans-Dodecenoyl-CoA <=> (S)-3-Hydroxydodecanoyl-CoA. (S)-3-Hydroxydodecanoyl-CoA <=> 2-trans-Dodecenoyl-CoA + H2O (R04170, EC 4.2.1.17). Catalysed by enoyl-CoA hydratase: BG87_987; 3-hydroxyacyl-CoA dehydrogenase / enoyl-CoA hydratase / 3-hydroxybutyryl-CoA epimerase: BG87_481.
(11) (S)-3-Hydroxydodecanoyl-CoA <=> 3-Oxododecanoyl-CoA. (S)-3-Hydroxydodecanoyl-CoA + NAD+ <=> 3-Oxododecanoyl-CoA + NADH + H+ (R04741, EC 1.1.1.35). Catalysed by 3-hydroxyacyl-CoA dehydrogenase / enoyl-CoA hydratase / 3-hydroxybutyryl-CoA epimerase: BG87_481; 3-hydroxyacyl-CoA dehydrogenase: BG87_150, BG87_2046, BG87_3327.
(12) 3-Oxododecanoyl-CoA <=> Decanoyl-CoA + Acetyl-CoA. Decanoyl-CoA + Acetyl-CoA <=> CoA + 3-Oxododecanoyl-CoA (R04742, EC 2.3.1.16). Catalysed by acetyl-CoA acyltransferase: BG87_2048, BG87_3326.
(13) Decanoyl-CoA <=> trans-Dec-2-enoyl-CoA. Decanoyl-CoA + FAD <=> trans-Dec-2-enoyl-CoA + FADH2 (R04754, EC 1.3.8.7, 1.3.8.8). Catalysed by acyl-CoA dehydrogenase: BG87_11, BG87_2263, BG87_2809, BG87_5416, BG87_5430, BG87_5646; long-chain-acyl-CoA dehydrogenase: BG87_483.
(14) trans-Dec-2-enoyl-CoA <=> (S)-Hydroxydecanoyl-CoA. (S)-Hydroxydecanoyl-CoA <=> trans-Dec-2-enoyl-CoA + H2O (R04744, EC 4.2.1.17). Catalysed by enoyl-CoA hydratase: BG87_987; 3-hydroxyacyl-CoA dehydrogenase / enoyl-CoA hydratase / 3-hydroxybutyryl-CoA epimerase: BG87_481.
(15) (S)-Hydroxydecanoyl-CoA <=> 3-Oxodecanoyl-CoA. (S)-Hydroxydecanoyl-CoA + NAD+ <=> 3-Oxodecanoyl-CoA + NADH + H+ (R04743, EC 1.1.1.35). Catalysed by 3-hydroxyacyl-CoA dehydrogenase: BG87_150, BG87_2046, BG87_3327.
(16) 3-Oxodecanoyl-CoA <=> Octanoyl-CoA + Acetyl-CoA. Octanoyl-CoA + Acetyl-CoA <=> CoA + 3-Oxodecanoyl-CoA (R03778, EC 2.3.1.16). Catalysed by acetyl-CoA acyltransferase: BG87_2048, BG87_3326.
(17) Octanoyl-CoA <=> trans-Oct-2-enoyl-CoA. Octanoyl-CoA + FAD <=> trans-Oct-2-enoyl-CoA + FADH2 (R03777, EC 1.3.8.7, 1.3.8.8). Catalysed by acyl-CoA dehydrogenase: BG87_11, BG87_2263, BG87_2809, BG87_5416, BG87_5430, BG87_5646; long-chain-acyl-CoA dehydrogenase: BG87_483.
(18) trans-Oct-2-enoyl-CoA <=> (S)-3-Hydroxyoctanoyl-CoA. (S)-3-Hydroxyoctanoyl-CoA <=> trans-Oct-2-enoyl-CoA + H2O (R04746, EC 4.2.1.17). Catalysed by enoyl-CoA hydratase: BG87_987; 3-hydroxyacyl-CoA dehydrogenase / enoyl-CoA hydratase / 3-hydroxybutyryl-CoA epimerase: BG87_481.
(19) (S)-3-Hydroxyoctanoyl-CoA <=> 3-Oxooctanoyl-CoA. (S)-3-Hydroxyoctanoyl-CoA + NAD+ <=> 3-Oxooctanoyl-CoA + NADH + H+ (R04745, EC 1.1.1.35). Catalysed by 3-hydroxyacyl-CoA dehydrogenase / enoyl-CoA hydratase / 3-hydroxybutyryl-CoA epimerase: BG87_481; 3-hydroxyacyl-CoA dehydrogenase: BG87_150, BG87_2046, BG87_3327.
(20) 3-Oxooctanoyl-CoA <=> Hexanoyl-CoA + Acetyl-CoA. Hexanoyl-CoA + Acetyl-CoA <=> CoA + 3-Oxooctanoyl-CoA (R04747, EC 2.3.1.16). Catalysed by acetyl-CoA acyltransferase: BG87_2048, BG87_3326.
(21) Hexanoyl-CoA <=> trans-Hex-2-enoyl-CoA. Hexanoyl-CoA + FAD <=> trans-Hex-2-enoyl-CoA + FADH2 (R04751, EC 1.3.8.7, 1.3.8.8). Catalysed by acyl-CoA dehydrogenase: BG87_11, BG87_2263, BG87_2809, BG87_5416, BG87_5430, BG87_5646; long-chain-acyl-CoA dehydrogenase: BG87_483.
(22) trans-Hex-2-enoyl-CoA <=> (S)-Hydroxyhexanoyl-CoA. (S)-Hydroxyhexanoyl-CoA <=> trans-Hex-2-enoyl-CoA + H2O (R04749, EC 4.2.1.17). Catalysed by enoyl-CoA hydratase: BG87_987; 3-hydroxyacyl-CoA dehydrogenase / enoyl-CoA hydratase / 3-hydroxybutyryl-CoA epimerase: BG87_481.
(23) (S)-Hydroxyhexanoyl-CoA <=> 3-Oxohexanoyl-CoA. (S)-Hydroxyhexanoyl-CoA + NAD+ <=> 3-Oxohexanoyl-CoA + NADH + H+ (R04748, EC 1.1.1.35). Catalysed by 3-hydroxyacyl-CoA dehydrogenase / enoyl-CoA hydratase / 3-hydroxybutyryl-CoA epimerase: BG87_481; 3-hydroxyacyl-CoA dehydrogenase: BG87_150, BG87_2046, BG87_3327.
(24) 3-Oxohexanoyl-CoA <=> Butanoyl-CoA + Acetyl-CoA. Acetyl-CoA + Butanoyl-CoA <=> CoA + 3-Oxohexanoyl-CoA (R01177, EC 2.3.1.16, 2.3.1.9). Catalysed by acetyl-CoA C-acetyltransferase: BG87_198, BG87_2048, BG87_2156, BG87_2161, BG87_482; acetyl-CoA acyltransferase: BG87_2048, BG87_3326.
(25) Butanoyl-CoA <=> Crotonoyl-CoA. Butanoyl-CoA + FAD <=> FADH2 + Crotonoyl-CoA (R01175, EC 1.3.8.7). Catalysed by acyl-CoA dehydrogenase: BG87_11, BG87_2263, BG87_2809, BG87_5416, BG87_5430, BG87_5646.
(26) Crotonoyl-CoA <=> (S)-3-Hydroxybutanoyl-CoA. (S)-3-Hydroxybutanoyl-CoA <=> Crotonoyl-CoA + H2O (R03026, EC 4.2.1.17). Catalysed by enoyl-CoA hydratase: BG87_987; 3-hydroxyacyl-CoA dehydrogenase / enoyl-CoA hydratase / 3-hydroxybutyryl-CoA epimerase: BG87_481.
(27) (S)-3-Hydroxybutanoyl-CoA <=> Acetoacetyl-CoA. (S)-3-Hydroxybutanoyl-CoA + NAD+ <=> Acetoacetyl-CoA + NADH + H+ (R01975, EC 1.1.1.35). Catalysed by 3-hydroxyacyl-CoA dehydrogenase / enoyl-CoA hydratase / 3-hydroxybutyryl-CoA epimerase: BG87_481; 3-hydroxyacyl-CoA dehydrogenase: BG87_150, BG87_2046, BG87_3327.
(28) Acetoacetyl-CoA <=> Acetyl-CoA. 2 Acetyl-CoA <=> CoA + Acetoacetyl-CoA (R00238, EC 2.3.1.16, 2.3.1.9). Catalysed by acetyl-CoA C-acetyltransferase: BG87_198, BG87_2048, BG87_2156, BG87_2161, BG87_482; acetyl-CoA acyltransferase: BG87_2048, BG87_3326.

[Tetrahydrofolate biosynthesis, GTP => THF (module M00126, complete in this genome)]
(1) GTP <=> Formamidopyrimidine nucleoside triphosphate. GTP + H2O <=> Formamidopyrimidine nucleoside triphosphate (R00428, EC 3.5.4.16). Catalysed by GTP cyclohydrolase IA: folE (BG87_5161); GTP cyclohydrolase IB: folE2 (BG87_3363).
(2) Formamidopyrimidine nucleoside triphosphate <=> 2,5-Diaminopyrimidine nucleoside triphosphate. Formamidopyrimidine nucleoside triphosphate + H2O <=> 2,5-Diaminopyrimidine nucleoside triphosphate + Formate (R05046, EC 3.5.4.16). Catalysed by GTP cyclohydrolase IA: folE; GTP cyclohydrolase IB: folE2.
(3) 2,5-Diaminopyrimidine nucleoside triphosphate <=> 2,5-Diamino-6-(5'-triphosphoryl-3',4'-trihydroxy-2'-oxopentyl)-amino-4-oxopyrimidine (R05048, EC 3.5.4.16). Catalysed by GTP cyclohydrolase IA: folE; GTP cyclohydrolase IB: folE2.
(4) 2,5-Diamino-6-(5'-triphosphoryl-3',4'-trihydroxy-2'-oxopentyl)-amino-4-oxopyrimidine <=> 7,8-Dihydroneopterin 3'-triphosphate. 7,8-Dihydroneopterin 3'-triphosphate + H2O <=> 2,5-Diamino-6-(5'-triphosphoryl-3',4'-trihydroxy-2'-oxopentyl)-amino-4-oxopyrimidine (R04639, EC 3.5.4.16). Catalysed by GTP cyclohydrolase IA: folE; GTP cyclohydrolase IB: folE2.
(5) 7,8-Dihydroneopterin 3'-triphosphate <=> Dihydroneopterin phosphate. 7,8-Dihydroneopterin 3'-triphosphate + H2O <=> Dihydroneopterin phosphate + Diphosphate (R04638, EC 3.6.1.67). Catalysed by dihydroneopterin triphosphate diphosphatase: BG87_3331.
(6) Dihydroneopterin phosphate <=> 7,8-Dihydroneopterin. Reaction R04621. No gene is listed for this step.
* Alternative to steps 5-6: 7,8-Dihydroneopterin 3'-triphosphate <=> 7,8-Dihydroneopterin. 7,8-Dihydroneopterin 3'-triphosphate + 3 H2O <=> 7,8-Dihydroneopterin + 3 Orthophosphate (R04620, EC 3.1.3.1). Catalysed by alkaline phosphatase: BG87_209, BG87_210.
(7) 7,8-Dihydroneopterin <=> 6-(Hydroxymethyl)-7,8-dihydropterin. 7,8-Dihydroneopterin <=> Glycolaldehyde + 6-(Hydroxymethyl)-7,8-dihydropterin (R03504, EC 4.1.2.25). Catalysed by 7,8-dihydroneopterin aldolase/epimerase/oxygenase: BG87_248, BG87_3750.
(8) 6-(Hydroxymethyl)-7,8-dihydropterin <=> 6-Hydroxymethyl-7,8-dihydropterin diphosphate. ATP + 6-(Hydroxymethyl)-7,8-dihydropterin <=> AMP + 6-Hydroxymethyl-7,8-dihydropterin diphosphate (R03503, EC 2.7.6.3). Catalysed by 2-amino-4-hydroxy-6-hydroxymethyldihydropteridine diphosphokinase: folK (BG87_1201).
(9) From the product of step 7: 6-(Hydroxymethyl)-7,8-dihydropterin <=> Dihydropteroate. 6-(Hydroxymethyl)-7,8-dihydropterin + 4-Aminobenzoate <=> Dihydropteroate + H2O (R03066, EC 2.5.1.15). Catalysed by dihydropteroate synthase: folP (BG87_2672).
(10) From the product of step 8: 6-Hydroxymethyl-7,8-dihydropterin diphosphate <=> Dihydropteroate. 6-Hydroxymethyl-7,8-dihydropterin diphosphate + 4-Aminobenzoate <=> Diphosphate + Dihydropteroate (R03067, EC 2.5.1.15). Catalysed by dihydropteroate synthase: folP.
(11) Dihydropteroate <=> Dihydrofolate. ATP + Dihydropteroate + L-Glutamate <=> ADP + Orthophosphate + Dihydrofolate (R02237, EC 6.3.2.12, 6.3.2.17). Catalysed by dihydrofolate synthase / folylpolyglutamate synthase: folC (BG87_3430).
(12) Dihydrofolate <=> Tetrahydrofolate. Tetrahydrofolate + NAD+ <=> Dihydrofolate + NADH + H+ (R00936, EC 1.5.1.3). Catalysed by dihydrofolate reductase: BG87_1574. Alternatively: Tetrahydrofolate + NADP+ <=> Dihydrofolate + NADPH + H+ (R00939, EC 1.5.1.3). Catalysed by dihydrofolate reductase: BG87_1574.

[Citrate cycle (TCA cycle, Krebs cycle) (module M00009, complete in this genome)]
(1) Acetyl-CoA + Oxaloacetate <=> Citrate. Citrate + CoA <=> Acetyl-CoA + H2O + Oxaloacetate (R00351, EC 2.3.3.1, 2.3.3.5). Catalysed by citrate synthase: BG87_3143, gltA (BG87_3412); 2-methylcitrate synthase: BG87_4931.
(2) Citrate <=> Isocitrate. Citrate <=> cis-Aconitate + H2O (R01325, EC 4.2.1.3). Catalysed by aconitate hydratase: acnA (BG87_3401). Then: Isocitrate <=> cis-Aconitate + H2O (R01900, EC 4.2.1.3). Catalysed by aconitate hydratase: acnA. Alternatively: Citrate <=> Isocitrate (R01324, EC 4.2.1.3). Catalysed by aconitate hydratase: acnA.
(3) Isocitrate <=> 2-Oxoglutarate. Isocitrate + NADP+ <=> Oxalosuccinate + NADPH + H+ (R01899, EC 1.1.1.42). Catalysed by isocitrate dehydrogenase: icd (BG87_3136). Then: Oxalosuccinate <=> 2-Oxoglutarate + CO2 (R00268, EC 1.1.1.42). Catalysed by isocitrate dehydrogenase: icd. Alternatively: Isocitrate + NADP+ <=> 2-Oxoglutarate + CO2 + NADPH + H+ (R00267, EC 1.1.1.42). Catalysed by isocitrate dehydrogenase: icd.
(4) 2-Oxoglutarate + Enzyme N6-(lipoyl)lysine => [Dihydrolipoyllysine-residue succinyltransferase] S-succinyldihydrolipoyllysine. 2-Oxoglutarate + Thiamin diphosphate <=> 3-Carboxy-1-hydroxypropyl-ThPP + CO2 (R00621, EC 1.2.4.2). Catalysed by 2-oxoglutarate dehydrogenase E1 component: sucA (BG87_2451). Then: 3-Carboxy-1-hydroxypropyl-ThPP + Enzyme N6-(lipoyl)lysine <=> [Dihydrolipoyllysine-residue succinyltransferase] S-succinyldihydrolipoyllysine + Thiamin diphosphate (R03316, EC 1.2.4.2). Catalysed by 2-oxoglutarate dehydrogenase E1 component: sucA. Alternatively: 2-Oxoglutarate + Enzyme N6-(lipoyl)lysine <=> [Dihydrolipoyllysine-residue succinyltransferase] S-succinyldihydrolipoyllysine + CO2 (R01700, EC 1.2.4.2). Catalysed by 2-oxoglutarate dehydrogenase E1 component: sucA.
(5) [Dihydrolipoyllysine-residue succinyltransferase] S-succinyldihydrolipoyllysine => Succinyl-CoA + Enzyme N6-(dihydrolipoyl)lysine. Succinyl-CoA + Enzyme N6-(dihydrolipoyl)lysine <=> CoA + [Dihydrolipoyllysine-residue succinyltransferase] S-succinyldihydrolipoyllysine (R02570, EC 2.3.1.61). Catalysed by 2-oxoglutarate dehydrogenase E2 component (dihydrolipoamide succinyltransferase): sucB (BG87_2450).
(6) Enzyme N6-(dihydrolipoyl)lysine <=> Enzyme N6-(lipoyl)lysine. Enzyme N6-(dihydrolipoyl)lysine + NAD+ <=> Enzyme N6-(lipoyl)lysine + NADH + H+ (R07618, EC 1.8.1.4). Catalysed by dihydrolipoyl dehydrogenase: lpdA (BG87_1771), lpdA (BG87_2449), lpdA (BG87_5045).
(7) Succinyl-CoA <=> Succinate. ATP + Succinate + CoA <=> ADP + Orthophosphate + Succinyl-CoA (R00405, EC 6.2.1.5). Catalysed by succinyl-CoA synthetase alpha subunit: sucD (BG87_3249); succinyl-CoA synthetase beta subunit: sucC (BG87_3250). Alternatively: Succinyl-CoA + Acetate <=> Acetyl-CoA + Succinate (R10343, EC 2.8.3.18). Catalysed by succinyl-CoA:acetate CoA-transferase: BG87_4642.
(8) Succinate <=> Fumarate. Quinone + Succinate <=> Hydroquinone + Fumarate (R02164, EC 1.3.5.1). Catalysed by succinate dehydrogenase flavoprotein subunit: sdhA (BG87_3409); succinate dehydrogenase iron-sulfur subunit: BG87_3410, BG87_5487; succinate dehydrogenase cytochrome b subunit: sdhC (BG87_3407); succinate dehydrogenase membrane anchor subunit: sdhD (BG87_3408).
(9) Fumarate <=> (S)-Malate. (S)-Malate <=> Fumarate + H2O (R01082, EC 4.2.1.2). Catalysed by fumarate hydratase, class I: BG87_4755; fumarate hydratase, class II: fumC (BG87_1583).
(10) (S)-Malate <=> Oxaloacetate. (S)-Malate + NAD+ <=> Oxaloacetate + NADH + H+ (R00342, EC 1.1.1.37). Catalysed by malate dehydrogenase: mdh (BG87_3405), mdh (BG87_4360).

[De novo purine biosynthesis, PRPP + glutamine => IMP (module M00048, complete in this genome)]
(1) 5-Phospho-alpha-D-ribose 1-diphosphate + L-Glutamine <=> 5-Phosphoribosylamine. 5-Phosphoribosylamine + Diphosphate + L-Glutamate <=> L-Glutamine + 5-Phospho-alpha-D-ribose 1-diphosphate + H2O (R01072, EC 2.4.2.14). Catalysed by amidophosphoribosyltransferase: purF (BG87_3433).
(2) 5-Phosphoribosylamine <=> 5'-Phosphoribosylglycinamide. ATP + 5-Phosphoribosylamine + Glycine <=> ADP + Orthophosphate + 5'-Phosphoribosylglycinamide (R04144, EC 6.3.4.13). Catalysed by phosphoribosylamine---glycine ligase: purD (BG87_2880).
(3) 5'-Phosphoribosylglycinamide <=> 5'-Phosphoribosyl-N-formylglycinamide. 10-Formyltetrahydrofolate + 5'-Phosphoribosylglycinamide <=> Tetrahydrofolate + 5'-Phosphoribosyl-N-formylglycinamide (R04325, EC 2.1.2.2). Catalysed by phosphoribosylglycinamide formyltransferase 1: purN (BG87_3123). Alternatively: Formate + ATP + 5'-Phosphoribosylglycinamide <=> ADP + Orthophosphate + 5'-Phosphoribosyl-N-formylglycinamide (R06974, EC 6.3.1.21). Catalysed by phosphoribosylglycinamide formyltransferase 2: purT (BG87_2916).
(4) 5'-Phosphoribosyl-N-formylglycinamide <=> 2-(Formamido)-N1-(5'-phosphoribosyl)acetamidine. ATP + 5'-Phosphoribosyl-N-formylglycinamide + L-Glutamine + H2O <=> ADP + Orthophosphate + 2-(Formamido)-N1-(5'-phosphoribosyl)acetamidine + L-Glutamate (R04463, EC 6.3.5.3). Catalysed by phosphoribosylformylglycinamidine synthase: purL (BG87_2039).
(5) 2-(Formamido)-N1-(5'-phosphoribosyl)acetamidine <=> Aminoimidazole ribotide. ATP + 2-(Formamido)-N1-(5'-phosphoribosyl)acetamidine <=> ADP + Orthophosphate + Aminoimidazole ribotide (R04208, EC 6.3.3.1). Catalysed by phosphoribosylformylglycinamidine cyclo-ligase: purM (BG87_1205).
(6) Aminoimidazole ribotide <=> 5-Carboxyamino-1-(5-phospho-D-ribosyl)imidazole. ATP + Aminoimidazole ribotide + HCO3- <=> ADP + Orthophosphate + 5-Carboxyamino-1-(5-phospho-D-ribosyl)imidazole (R07404, EC 6.3.4.18). Catalysed by 5-(carboxyamino)imidazole ribonucleotide synthase: purK (BG87_3228).
(7) 5-Carboxyamino-1-(5-phospho-D-ribosyl)imidazole <=> 1-(5-Phospho-D-ribosyl)-5-amino-4-imidazolecarboxylate (R07405, EC 5.4.99.18). Catalysed by 5-(carboxyamino)imidazole ribonucleotide mutase: purE (BG87_3229).
(8) 1-(5-Phospho-D-ribosyl)-5-amino-4-imidazolecarboxylate <=> 1-(5'-Phosphoribosyl)-5-amino-4-(N-succinocarboxamide)-imidazole. ATP + 1-(5-Phospho-D-ribosyl)-5-amino-4-imidazolecarboxylate + L-Aspartate <=> ADP + Orthophosphate + 1-(5'-Phosphoribosyl)-5-amino-4-(N-succinocarboxamide)-imidazole (R04591, EC 6.3.2.6). Catalysed by phosphoribosylaminoimidazole-succinocarboxamide synthase: purC (BG87_3230).
(9) 1-(5'-Phosphoribosyl)-5-amino-4-(N-succinocarboxamide)-imidazole <=> 1-(5'-Phosphoribosyl)-5-amino-4-imidazolecarboxamide. 1-(5'-Phosphoribosyl)-5-amino-4-(N-succinocarboxamide)-imidazole <=> Fumarate + 1-(5'-Phosphoribosyl)-5-amino-4-imidazolecarboxamide (R04559, EC 4.3.2.2). Catalysed by adenylosuccinate lyase: purB (BG87_1111).
(10) 1-(5'-Phosphoribosyl)-5-amino-4-imidazolecarboxamide <=> 1-(5'-Phosphoribosyl)-5-formamido-4-imidazolecarboxamide. 10-Formyltetrahydrofolate + 1-(5'-Phosphoribosyl)-5-amino-4-imidazolecarboxamide <=> Tetrahydrofolate + 1-(5'-Phosphoribosyl)-5-formamido-4-imidazolecarboxamide (R04560, EC 2.1.2.3). Catalysed by phosphoribosylaminoimidazolecarboxamide formyltransferase / IMP cyclohydrolase: purH (BG87_1139).
(11) 1-(5'-Phosphoribosyl)-5-formamido-4-imidazolecarboxamide <=> IMP. IMP + H2O <=> 1-(5'-Phosphoribosyl)-5-formamido-4-imidazolecarboxamide (R01127, EC 3.5.4.10). Catalysed by phosphoribosylaminoimidazolecarboxamide formyltransferase / IMP cyclohydrolase: purH.

[Pentose phosphate pathway (Pentose phosphate cycle) (module M00004, complete in this genome)]
(1) beta-D-Glucose 6-phosphate <=> D-Glucono-1,5-lactone 6-phosphate. beta-D-Glucose 6-phosphate + NADP+ <=> D-Glucono-1,5-lactone 6-phosphate + NADPH + H+ (R02736, EC 1.1.1.363, 1.1.1.49). Catalysed by glucose-6-phosphate 1-dehydrogenase: zwf (BG87_1450). Alternatively: beta-D-Glucose 6-phosphate + NAD+ <=> D-Glucono-1,5-lactone 6-phosphate + NADH + H+ (R10907, EC 1.1.1.363). Catalysed by glucose-6-phosphate 1-dehydrogenase: zwf.
(2) D-Glucono-1,5-lactone 6-phosphate <=> 6-Phospho-D-gluconate. D-Glucono-1,5-lactone 6-phosphate + H2O <=> 6-Phospho-D-gluconate (R02035, EC 3.1.1.31). Catalysed by 6-phosphogluconolactonase: pgl (BG87_1448); 6-phosphogluconolactonase: BG87_2920.
